L-lysine biosynthesis III in Akkermansia muciniphila
Subsystem of YL44 (AGStecher/OMM12-Resource), a genome-scale metabolic model of Akkermansia muciniphila. It holds 7 reactions and 6 genes.

- H+ + meso-2,6-Diaminopimelate -> CO2 + L-Lysine in the cytosol. meso-2,6-diaminoheptanedioate carboxy-lyase (L-lysine-forming) (EC 4.1.1.20), encoded by QQR32846_1. KEGG R00451; MetaNetX MNXR97141.
- ATP + L-Aspartate <-> ADP + 4-Phospho-L-aspartate in the cytosol. ATP:L-aspartate 4-phosphotransferase (EC 2.7.2.4), encoded by QQR34045_1. KEGG R00480; MetaNetX MNXR96085.
- Phosphate + NADP + L-Aspartate4-semialdehyde <-> H+ + NADPH + 4-Phospho-L-aspartate in the cytosol. L-Aspartate-4-semialdehyde:NADP+ oxidoreductase (phosphorylating) (EC 1.2.1.11), encoded by QQR33411_1. KEGG R02291; MetaNetX MNXR96039.
- Pyruvate + L-Aspartate4-semialdehyde -> H2O + H+ + (2S,4S)-4-Hydroxy-2,3,4,5-tetrahydrodipicolinate in the cytosol. L-Aspartate-4-semialdehyde hydro-lyase (adding pyruvate and cyclizing) (EC 4.3.3.7, 4.2.1.52), encoded by QQR32412_1.
- H+ + NADH + (2S,4S)-4-Hydroxy-2,3,4,5-tetrahydrodipicolinate -> H2O + NAD + tetrahydrodipicolinate in the cytosol. 2,3,4,5-Tetrahydrodipicolinate:NAD+ oxidoreductase (EC 1.17.1.8, 1.3.1.26), encoded by QQR32411_1.
- H+ + NADPH + (2S,4S)-4-Hydroxy-2,3,4,5-tetrahydrodipicolinate -> H2O + NADP + tetrahydrodipicolinate in the cytosol. 2,3,4,5-Tetrahydrodipicolinate:NADP+ oxidoreductase (EC 1.17.1.8, 1.3.1.26), encoded by QQR32411_1.
- H2O + NADP + meso-2,6-Diaminopimelate <-> H+ + NH3 + NADPH + L-2-Amino-6-oxopimelate in the cytosol. meso-2,6-diaminoheptanedioate:NADP+ oxidoreductase (deaminating) (EC 1.4.1.16), encoded by QQR32712_1. KEGG R02755; MetaNetX MNXR107706.